Purine metabolism in Homo sapiens
Subsystem of blankName (kaist-sbml/BtaSBML2964), a genome-scale metabolic model of Homo sapiens. It holds 109 reactions and 142 genes.

reaction | equation | compartment | EC | gene rule | PMID
MAR03998: ADP phosphohydrolase | ADP + H2O → AMP + H+ + Pi | cytosol | 3.6.1.5, 3.6.1.6 | ENTPD3 or ENTPD1 or CANT1 or ENTPD7 or ENTPD8 or ENTPD5 or ENTPD6 or ENTPD2 | 11278936
MAR04000: ATP diphosphate-lyase (cyclizing | ATP → cAMP + PPi | cytosol | 4.6.1.1, 4.6.1.2 | (ADCY6 and ADCY5) or (GUCY1A1 and GUCY1B1) or (GUCY1A2 and GUCY1B1) or GUCY2C or ADCY4 or ADCY10 or GUCY2D or GUCY2F or NPR2 or ADCY1 or ADCY7 or ADCY9 or ADCY2 or ADCY8 or NPR1 or ADCY3 | 10966920, 15659711
MAR04014: adenosine 3',5'-phosphate 5'-nucleotidohydrolase | cAMP + H2O → AMP + H+ | cytosol | 3.1.4.17 | (PDE3B and PDE6G) or (PDE6H and PDE3B) or (PDE6A and PDE6C) or (PDE6A and PDE6B and PDE6G and PDE6D) or (PDE6A and PDE6B and PDE6H) or (PDE6B and PDE6H and PDE6D) or PDE1C or PDE11A or PDE9A or PDE3A or PDE7A or PDE4C or PDE4B or PDE2A or PDE4D or PDE1B or PDE5A or PDE4A or PDE7B or PDE1A or PDE8B or PDE10A or IL18BP or PDE8A | 10441464, 11368177, 14604994, 17324123, 3007144
MAR04002: ATP:AMP phosphotransferase | 2 ADP ⇌ AMP + ATP | cytosol | 2.7.4.3 | AK3 or AK4 or AK8 or AK6 or AK2 or AK5 or AK7 or TAF9 or AK1 or AK9 | 16798851, 1969292, 211388, 6182143, 6244157
MAR04004: ATP:AMP phosphotransferase | 2 ADP ⇌ AMP + ATP | mitochondria | 2.7.4.3 | AK3 or AK4 or AK8 or AK6 or AK2 or AK5 or AK7 or TAF9 or AK1 or AK9 | 16798851, 1969292, 211388, 6182143, 6244157
MAR04010: adenosine 5'-monophosphate phosphohydrolase | AMP + H2O → adenosine + Pi | cytosol | 3.1.3.5 | ACP3 or NT5C1A or NT5C2 or 7ACP39 or NT5M or NT5E or NT5C1B or NT5C3B or NT5C or NT5C3A [LOC534181] | 1550832
MAR04012: ATP:adenosine 5'-phosphotransferase | adenosine + ATP → ADP + AMP + H+ | cytosol | 2.7.1.20, 2.7.1.74 | DCK or ADK | 132087, 3030413, 6315069
MAR04481: Adenosine aminohydrolase | adenosine + H2O → inosine + NH3 | cytosol | 3.5.4.4 | ADA or ADA2 | 15016824
MAR04574: inosine:phosphate alpha-D-ribosyltransferase | inosine + Pi ⇌ hypoxanthine + ribose-1-phosphate | cytosol | 2.4.2.1 | PNP | 2301, 37803
MAR04418: IMP:diphosphate phospho-D-ribosyltransferase | IMP + PPi ⇌ hypoxanthine + PRPP | cytosol | 2.4.2.8 | HPRT1 | 16861950
MAR04519: hypoxanthine:NAD+ oxidoreductase | H2O + hypoxanthine + NAD+ → H+ + NADH + xanthine | cytosol | 1.17.1.4 | XDH | 2713424, 8248161
MAR04646: xanthine:NAD+ oxidoreductase | H2O + NAD+ + xanthine → H+ + NADH + urate | cytosol | 1.17.1.4 | XDH | 11246119, 12632927
MAR06602 | H2O2 + urate ⇌ alloxan + 2 H+ + urea | cytosol | 1.11.1.7 | LPO or PRDX6 or PXDN | 10600166
MAR06605 | H2O + urate radical ⇌ hydroxide + urate | cytosol | - | - | 8325534
MAR06606 | ascorbate + urate radical ⇌ monodehydroascorbate + urate | cytosol | - | - | 8325534
MAR06607 | H2O + urate radical ⇌ hydroxyl radical + urate | cytosol | - | - | -
MAR06611: urate:oxygen oxidoreductase | H2O + O2 + urate ⇌ 5-hydroxyisourate + H2O2 | cytosol | 1.7.3.3 | UOX | -
MAR06610 | 5-hydroxyisourate + H2O → allantoin + CO2 | cytosol | - | - | 8248161, 11342423
MAR06609: (S)-allantoin amidohydrolase | allantoin + H2O ⇌ allantoate + H+ | cytosol | 3.5.2.5 | - | 11342423, 8248161
MAR06601: Allantoate amidinohydrolase | allantoate + H2O → urea + ureidoglycolate | cytosol | 3.5.3.4 | ALLC | -
MAR03167 | urate → H+ + urate radical | cytosol | 2.5.1.18 | - | 8325534
MAR04649: Xanthine:oxygen oxidoreductase | H2O + O2 + xanthine → H2O2 + urate | cytosol | 1.17.3.2 | XDH | 16087479, 1643670, 16756494, 18600557, 8343533
MAR04663: xanthosine:orthophosphate ribosyltransferase | Pi + xanthosine ⇌ ribose-1-phosphate + xanthine | cytosol | 2.4.2.1 | PNP | 2301, 37803
MAR04651: guanosine:phosphate alpha-D-ribosyltransferase | guanosine + Pi ⇌ guanine + ribose-1-phosphate | cytosol | 2.4.2.15, 2.4.2.1 | PNP | 2301, 37803
MAR04452: GMP:diphosphate 5-phospho-alpha-D-ribosyltransferase | GMP + PPi ⇌ guanine + PRPP | cytosol | 2.4.2.8 | HPRT1 | 15178494, 17081813, 7402756
MAR04518: Guanine aminohydrolase | guanine + H2O → NH3 + xanthine | cytosol | 3.5.4.3 | GDA | 10348987, 14342518, 16742482, 4821397, 4822729, 950009
MAR04664: XMP:pyrophosphate phosphoribosyltransferase | PRPP + xanthine → PPi + xanthosine-5-phosphate | cytosol | 2.4.2.22 | HPRT1 | -
MAR04046: Xanthosine-5'-phosphate:L-glutamine amido-ligase (AMP-forming) | ATP + glutamine + H2O + xanthosine-5-phosphate → AMP + glutamate + GMP + 2 H+ + PPi | cytosol | 6.3.5.2 | GMPS | 3436958, 6260205, 8089153
MAR04020: ATP:GMP phosphotransferase | ADP + GDP ⇌ ATP + GMP | cytosol | 2.7.4.8 | GUK1 | 8663313
MAR04419: inosine-5'-phosphate:NADP+ oxidoreductase (aminating) | GMP + H+ + NADPH → IMP + NADP+ + NH3 | cytosol | 1.7.1.7 | GMPR or GMPR2 | 12009299, 12669231
MAR04038: IMP 1,2-hydrolase (decyclizing) | FAICAR ⇌ H2O + IMP | cytosol | 3.5.4.10 | ATIC | 8567683, 9332377
MAR04040: IMP:NAD+ oxidoreductase | H2O + IMP + NAD+ → H+ + NADH + xanthosine-5-phosphate | cytosol | 1.1.1.205 | IMPDH2 or IMPDH1 | 4371273
MAR04453: Xanthosine-5'-phosphate:ammonia ligase (AMP-forming) | ATP + NH3 + xanthosine-5-phosphate → AMP + GMP + H+ + PPi | cytosol | 6.3.4.1 | GMPS | 6260205, 6698284, 7559506, 7706277, 8089153
MAR04449: guanosine 5'-monophosphate phosphohydrolase | GMP + H2O → guanosine + Pi | cytosol | 3.1.3.5 | ACP3 or NT5C1A or NT5C2 or 7ACP39 or NT5M or NT5E or NT5C1B or NT5C3B or NT5C or NT5C3A [LOC534181] | 10899995
MAR04705: xanthosine 5'-phosphate phosphohydrolase | H2O + xanthosine-5-phosphate → Pi + xanthosine | cytosol | 3.1.3.5 | ACP3 or NT5C1A or NT5C2 or 7ACP39 or NT5M or NT5E or NT5C1B or NT5C3B or NT5C or NT5C3A [LOC534181] | 11690631, 17405878, 6284244, 7999131
MAR04042: IMP:L-aspartate ligase (GDP-forming) | aspartate + GTP + IMP → adenylosuccinate + GDP + 2 H+ + Pi | cytosol | 6.3.4.4 | ADSS1 or ADSS2 | 1592113
MAR04412: N6-(1,2-dicarboxyethyl)AMP AMP-lyase (fumarate-forming) | AMP + fumarate ⇌ adenylosuccinate | cytosol | 4.3.2.2 | TNRC6B or ADSL | 1872474
MAR04417: inosine 5'-monophosphate phosphohydrolase | H2O + IMP → inosine + Pi | cytosol | 3.1.3.5 | ACP3 or NT5C1A or NT5C2 or 7ACP39 or NT5M or NT5E or NT5C1B or NT5C3B or NT5C or NT5C3A [LOC534181] | 11690631, 7999131
MAR08975: Insosine Kinase | ATP + inosine → ADP + H+ + IMP | cytosol | - | - | -
MAR04603: Deoxyguanosine:orthophosphate ribosyltransferase | 2-deoxy-D-ribose-1-phosphate + guanine ⇌ deoxyguanosine + Pi | cytosol | 2.4.2.1, 2.4.2.4 | PNP | 2301, 37803
MAR04600: ATP:deoxyguanosine 5'-phosphotransferase | ATP + deoxyguanosine → ADP + dGMP + H+ | cytosol | 2.7.1.113 | DGUOK | 15748706
MAR04602: 2'-deoxyguanosine 5'-monophosphate phosphohydrolase | dGMP + H2O → deoxyguanosine + Pi | cytosol | 3.1.3.5 | ACP3 or NT5C1A or NT5C2 or 7ACP39 or NT5M or HDDC2 or NT5E or NT5C1B or NT5C3B or NT5C or NT5C3A [LOC534181] | 11690631, 17405878, 6284244, 7999131
MAR05353: ATP:dGMP phosphotransferase | ADP + dGDP ⇌ ATP + dGMP | cytosol | 2.7.4.8 | GUK1 | 164875, 211390, 3024975, 4307347, 5552394
MAR04085: AMP:diphosphate phospho-D-ribosyltransferase | AMP + PPi ⇌ adenine + PRPP | cytosol | 2.4.2.7 | APRT | 6778226, 692402
MAR04695: Deoxyadenosine:orthophosphate ribosyltransferase | 2-deoxy-D-ribose-1-phosphate + adenine ⇌ deoxyadenosine + Pi | cytosol | 2.4.2.1, 2.4.2.4 | PNP | 2301, 37803
MAR04694: deoxyadenosine aminohydrolase | deoxyadenosine + H2O → deoxyinosine + NH3 | cytosol | 3.5.4.4 | ADA or ADA2 | 12381379, 4625871, 9388
MAR04709: Deoxyinosine:orthophosphate ribosyltransferase | 2-deoxy-D-ribose-1-phosphate + hypoxanthine ⇌ deoxyinosine + Pi | cytosol | 2.4.2.1, 2.4.2.4 | PNP | 2301, 37803
MAR09797: Adenine aminohydrolase | adenine + H2O → hypoxanthine + NH3 | cytosol | - | - | -
MAR04520: Hypoxanthine:oxygen oxidoreductase | H2O + hypoxanthine + O2 → H2O2 + xanthine | cytosol | 1.17.3.2 | XDH | 11993848, 1643670, 3010873, 8343533
MAR04406: 5-phosphoribosylamine:diphosphate phospho-alpha-D-ribosyltransferase (glutamate-amidating) | glutamine + H2O + PRPP → 5-phosphoribosylamine + glutamate + PPi | cytosol | 2.4.2.14 | PPAT | 447621, 8380692
MAR04799: 5-Phospho-D-ribosylamine:glycine ligase (ADP-forming) | 5-phosphoribosylamine + ATP + glycine → ADP + GAR + H+ + Pi | cytosol | 6.3.4.13 | GART | 8299947
MAR07754: Adenosine Kinase | adenosine + GTP → AMP + GDP + H+ | cytosol | - | - | 16816105, 17403938
MAR07803: Adenosine Kinase | adenosine + dGTP → AMP + dGDP + H+ | cytosol | - | - | 16816105, 17403938
MAR04573: dGTP:pyruvate 2-O-phosphotransferase | dGDP + H+ + PEP → dGTP + pyruvate | cytosol | 2.7.1.40 | PKLR or PKM | 1009117, 7154942
MAR04570: ATP:dGDP phosphotransferase | ADP + dGTP ⇌ ATP + dGDP | cytosol | 2.7.4.6 | NME4 or NME6 or NME5 or NME2 or NME7 or NME3 or NME1 | 11768308, 2546816, 2832402
MAR04081: adenosine 5'-monophosphate phosphohydrolase | AMP + H2O → adenosine + Pi | extracellular | 3.1.3.5 | ACP3 or NT5C1A or NT5C2 or 7ACP39 or NT5M or NT5E or NT5C1B or NT5C3B or NT5C or NT5C3A [LOC534181] | 1550832
MAR04482: Adenosine aminohydrolase | adenosine + H2O → inosine + NH3 | extracellular | 3.5.4.4 | ADA or ADA2 | 15016824
MAR04082: adenosine 5'-monophosphate phosphohydrolase | AMP + H2O → adenosine + Pi | mitochondria | 3.1.3.5 | ACP3 or NT5C1A or NT5C2 or 7ACP39 or NT5M or NT5E or NT5C1B or NT5C3B or NT5C or NT5C3A [LOC534181] | 1550832
MAR04022: GTP diphosphate-lyase (cyclizing | GTP → cGMP + PPi | cytosol | 4.6.1.1, 4.6.1.2 | (ADCY6 and ADCY5) or (GUCY1A1 and GUCY1B1) or (GUCY1A2 and GUCY1B1) or GUCY2C or ADCY4 or ADCY10 or GUCY2D or GUCY2F or NPR2 or ADCY1 or ADCY7 or ADCY9 or ADCY2 or ADCY8 or NPR1 or ADCY3 | 11952099
MAR04048: Guanosine 3',5'-cyclic phosphate 5'-nucleotidohydrolase | cGMP + H2O → GMP + H+ | cytosol | 3.1.4.17, 3.1.4.35 | (PDE3B and PDE6G) or (PDE6H and PDE3B) or (PDE6A and PDE6C) or (PDE6A and PDE6B and PDE6G and PDE6D) or (PDE6A and PDE6B and PDE6H) or (PDE6B and PDE6H and PDE6D) or PDE1C or PDE11A or PDE9A or PDE3A or PDE7A or PDE4C or PDE4B or PDE2A or PDE4D or PDE1B or PDE5A or PDE4A or PDE7B or PDE1A or PDE8B or PDE10A or IL18BP or PDE8A | 14604994
MAR04080: AMP aminohydrolase | AMP + H2O → IMP + NH3 | cytosol | 3.5.4.17, 3.5.4.6 | AMPD1 or AMPD3 or AMPD2 | 12482028, 7034783
MAR04086: AMP:diphosphate phospho-D-ribosyltransferase | AMP + PPi ⇌ adenine + PRPP | extracellular | 2.4.2.7 | APRT | 6778226, 692402
MAR04134: GDP phosphohydrolase | GDP + H2O → GMP + H+ + Pi | extracellular | 3.6.1.5, 3.6.1.6, 3.6.1.42 | ENTPD3 or ENTPD1 or CANT1 or ENTPD4 or ENTPD7 or ENTPD8 or ENTPD5 or ENTPD6 or ENTPD2 | 8529670
MAR04450: guanosine 5'-monophosphate phosphohydrolase | GMP + H2O → guanosine + Pi | extracellular | 3.1.3.5 | ACP3 or NT5C1A or NT5C2 or 7ACP39 or NT5M or NT5E or NT5C1B or NT5C3B or NT5C or NT5C3A [LOC534181] | 10899995
MAR04135: ATP:GMP phosphotransferase | ADP + GDP ⇌ ATP + GMP | mitochondria | 2.7.4.8 | GUK1 | 8663313
MAR04451: ATP:guanosine 5'-phosphotransferase | ADP + GMP + H+ → ATP + guanosine | mitochondria | 2.7.1.73 | - | -
MAR04168: GTP diphosphohydrolase (diphosphate-forming) | GTP + H2O → GMP + H+ + PPi | cytosol | 3.6.1.19, 3.6.1.8 | ITPA | 11278832, 4310599
MAR04171: GTP:pyruvate 2-O-phosphotransferase | GDP + H+ + PEP → GTP + pyruvate | cytosol | 2.7.1.40 | PKLR or PKM | 1009117, 7154942
MAR04290: ITP phosphohydrolase | H2O + ITP → H+ + IDP + Pi | extracellular | 3.6.1.5 | ENTPD1 or ENTPD3 or ENTPD8 | 15652174, 16752921, 17095758
MAR04486: ITP:D-glucose 6-phosphotransferase | glucose + ITP → glucose-6-phosphate + H+ + IDP | cytosol | 2.7.1.1 | (HKDC1 and HK2) or HK3 or HK1 | 16906315, 7061426, 7150652, 8717435
MAR04291: ATP:IDP phosphotransferase | ADP + ITP ⇌ ATP + IDP | cytosol | 2.7.4.6 | NME4 or NME6 or NME5 or NME2 or NME7 or NME3 or NME1 | 11768308
MAR04488: ITP:D-fructose 6-phosphotransferase | fructose + ITP → fructose-6-phosphate + H+ + IDP | cytosol | 2.7.1.1 | (HKDC1 and HK2) or HK3 or HK1 | 16906315, 7061426, 7150652, 8717435
MAR04492: ITP:D-mannose 6-phosphotransferase | ITP + mannose → H+ + IDP + mannose-6-phosphate | cytosol | 2.7.1.1 | (HKDC1 and HK2) or HK3 or HK1 | 16906315, 7061426, 7150652, 8717435
MAR04495: ITP:D-glucosamine 6-phosphotransferase | glucosamine + ITP → glucosamine-6-phosphate + H+ + IDP | cytosol | 2.7.1.1 | (HKDC1 and HK2) or HK3 or HK1 | 16906315, 7061426, 7150652, 8717435
MAR04611: 2'-deoxyadenosine 5'-triphosphate:oxydized-thioredoxin 2'-oxidoreductase | ATP + thioredoxin → dATP + H2O + oxidized thioredoxin | cytosol | 1.17.4.1 | (RRM1 and (RRM2B or RRM2)) or TXN2 or TXN | 6121703, 8074691
MAR04487: dATP:D-glucose 6-phosphotransferase | dATP + glucose → dADP + glucose-6-phosphate + H+ | cytosol | 2.7.1.1 | (HKDC1 and HK2) or HK3 or HK1 | 16906315, 7061426, 7150652, 8717435
MAR04421: dATP:pyruvate 2-O-phosphotransferase | dADP + H+ + PEP → dATP + pyruvate | cytosol | 2.7.1.40 | PKLR or PKM | 1009117, 7154942
MAR04489: dATP:D-fructose 6-phosphotransferase | dATP + fructose → dADP + fructose-6-phosphate + H+ | cytosol | 2.7.1.1 | (HKDC1 and HK2) or HK3 or HK1 | 16906315, 7061426, 7150652, 8717435
MAR04480: ATP:dAMP phosphotransferase | ADP + dADP ⇌ ATP + dAMP | cytosol | 2.7.4.11, 2.7.4.3 | AK3 or AK4 or AK8 or ACAD9 or ACOX3 or AK6 or ACADM or ACADVL or AK2 or AK5 or AK1 or 270ACADM or AK7 or AK9 | 11768308
MAR04632: 2'-deoxyadenosine 5'-monophosphate phosphohydrolase | dAMP + H2O → deoxyadenosine + Pi | cytosol | 3.1.3.5 | ACP3 or NT5C1A or NT5C2 or 7ACP39 or NT5M or HDDC2 or NT5E or NT5C1B or NT5C3B or NT5C or NT5C3A [LOC534181] | 11690631, 17405878, 6284244, 7999131
MAR04044: ATP:dADP phosphotransferase | ADP + dATP ⇌ ATP + dADP | cytosol | 2.7.4.6 | NME4 or NME6 or NME5 or NME2 or NME7 or NME3 or NME1 | 11768308
MAR04493: dATP:D-mannose 6-phosphotransferase | dATP + mannose → dADP + H+ + mannose-6-phosphate | cytosol | 2.7.1.1 | (HKDC1 and HK2) or HK3 or HK1 | 16906315, 7061426, 7150652, 8717435
MAR04496: dATP:D-glucosamine 6-phosphotransferase | dATP + glucosamine → dADP + glucosamine-6-phosphate + H+ | cytosol | 2.7.1.1 | (HKDC1 and HK2) or HK3 or HK1 | 16906315, 7061426, 7150652, 8717435
MAR04612: 2'-deoxyadenosine 5'-diphosphate:oxidized-thioredoxin 2'-oxidoreductase | ADP + thioredoxin → dADP + H2O + oxidized thioredoxin | cytosol | 1.17.4.1 | (RRM1 and (RRM2B or RRM2)) or TXN2 or TXN | 6121703, 8074691
MAR04614: 2'-deoxyguanosine 5'-triphosphate:oxydized-thioredoxin 2'-oxidoreductase | GTP + thioredoxin → dGTP + H2O + oxidized thioredoxin | cytosol | 1.17.4.1 | (RRM1 and (RRM2B or RRM2)) or TXN2 or TXN | 6121703, 8074691
MAR04615: 2'-deoxyguanosine 5'-diphosphate:oxidized-thioredoxin 2'-oxidoreductase | GDP + thioredoxin → dGDP + H2O + oxidized thioredoxin | cytosol | 1.17.4.1 | (RRM1 and (RRM2B or RRM2)) or TXN2 or TXN | 6121703, 8074691
MAR04617: 2'-deoxyuridine 5'-triphosphate:oxydized-thioredoxin 2'-oxidoreductase | CTP + thioredoxin → dCTP + H2O + oxidized thioredoxin | cytosol | 1.17.4.1 | (RRM1 and (RRM2B or RRM2)) or TXN2 or TXN | 6121703, 8074691
MAR04618: 2'-deoxyuridine 5'-triphosphate:oxydized-thioredoxin 2'-oxidoreductase | thioredoxin + UTP → dUTP + H2O + oxidized thioredoxin | cytosol | 1.17.4.1 | (RRM1 and (RRM2B or RRM2)) or TXN2 or TXN | 6121703, 8074691
MAR04619: 2'-deoxycytidine diphosphate:oxidized-thioredoxin 2'-oxidoreductase | CDP + thioredoxin → dCDP + H2O + oxidized thioredoxin | cytosol | 1.17.4.1 | (RRM1 and (RRM2B or RRM2)) or TXN2 or TXN | 6121703, 8074691
MAR04621: 2'-deoxyuridine 5'-diphosphate:oxidized-thioredoxin 2'-oxidoreductase | thioredoxin + UDP → dUDP + H2O + oxidized thioredoxin | cytosol | 1.17.4.1 | (RRM1 and (RRM2B or RRM2)) or TXN2 or TXN | 6121703, 8074691
MAR04804: 1-(5-phospho-D-ribosyl)-5-amino-4-imidazolecarboxylate carboxy-lyase | 5-phosphoribosyl-4-carboxy-5-aminoimidazole + H+ ⇌ AIR + CO2 | cytosol | 4.1.1.21 | PAICS | 4772278
MAR04808: 5'-Phosphoribosylformylglycinamide:L-glutamine amido-ligase (ADP-forming) | ATP + glutamine + H2O + N-formyl-GAR → 5-phosphoribosylformylglycinamidine + ADP + glutamate + H+ + Pi | cytosol | 6.3.5.3 | PFAS | 6722784
MAR04802: 2-(Formamido)-N1-(5-phosphoribosyl)acetamidine cyclo-ligase (ADP-forming) | 5-phosphoribosylformylglycinamidine + ATP → ADP + AIR + 2 H+ + Pi | cytosol | 6.3.3.1 | GART | 4084560
MAR04810: 1-(5-Phosphoribosyl)-5-amino-4-carboxyimidazole:L-aspartate ligase (ADP-forming) | 5-phosphoribosyl-4-carboxy-5-aminoimidazole + aspartate + ATP → ADP + H+ + Pi + SAICAR | cytosol | 6.3.2.6 | PAICS | 17224163
MAR04812: 1-(5'-Phosphoribosyl)-5-amino-4-(N-succinocarboxamide)-imidazole AMP-lyase | AICAR + fumarate ⇌ SAICAR | cytosol | 4.3.2.2 | TNRC6B or ADSL | 1872474
MAR04814: 10-Formyltetrahydrofolate:5'-phosphoribosyl-5-amino-4-imidazolecarboxamide formyltransferase | 10-formyl-THF + AICAR ⇌ FAICAR + THF | cytosol | 2.1.2.3 | ATIC | 11381136
MAR05301: GTP:uridine 5'-phosphotransferase | GTP + uridine → GDP + H+ + UMP | cytosol | 2.7.1.48 | UCK2 or UCK1 or UCKL1 | -
MAR06603 | H2O2 + urate ⇌ alloxan + 2 H+ + urea | extracellular | 1.11.1.7 | LPO or PRDX6 or PXDN | 10600166
MAR07144: ADP-ribose ribophosphohydrolase | ADP-ribose + H2O → AMP + 2 H+ + ribose-5-phosphate | cytosol | 3.6.1.13, 3.6.1.53 | ADPRM or NUDT9 or NUDT5 or TRPM2 | -
MAR08755: Hypoxanthine:oxygen oxidoreductase | H2O + hypoxanthine + O2 → H2O2 + xanthine | peroxisome | 1.17.3.2 | XDH | -
MAR04648: xanthine:NAD+ oxidoreductase | H2O + NAD+ + xanthine → H+ + NADH + urate | peroxisome | 1.17.1.4 | XDH | 11246119, 12632927
MAR04650: Xanthine:oxygen oxidoreductase | H2O + O2 + xanthine → H2O2 + urate | peroxisome | 1.17.3.2 | XDH | 16087479, 1643670, 16756494, 18600557, 8343533
MAR04016: ATP:GDP phosphotransferase | ADP + GTP ⇌ ATP + GDP | cytosol | 2.7.4.6 | NME4 or NME6 or NME5 or NME2 or NME7 or NME3 or NME1 | 11768308
MAR04018: ATP:GDP phosphotransferase | ADP + GTP ⇌ ATP + GDP | mitochondria | 2.7.4.6 | NME4 or NME6 or NME5 or NME2 or NME7 or NME3 or NME1 | 11768308
MAR04420: ATP:dADP phosphotransferase | ADP + dATP → ATP + dADP | mitochondria | 2.7.4.6 | NME4 or NME6 or NME5 or NME2 or NME7 or NME3 or NME1 | 11768308
MAR04572: ATP:dGDP phosphotransferase | ADP + dGTP → ATP + dGDP | mitochondria | 2.7.4.6 | NME4 or NME6 or NME5 or NME2 or NME7 or NME3 or NME1 | 11768308, 2546816, 2832402
MAR00046: 3'-Nucleotidase (AMP), Lysosomal | H2O + 3-Adenosine Monophosphate → adenosine + Pi | lysosome | 3.1.3.2 | ACP2 or ACP3 or ACP6 or ACP5 | -
MAR03263: Peroxidase | H2O2 + urate ⇌ 2 H+ + urea + alloxan | nucleus | 1.11.1.7 | MPO | 10600166
MAR10116: 5-hydroxy-2-oxo-4-ureido-2,5-dihydro-1H-imidazole-5-carboxylate carboxy-lyase [(S)-allantoin-forming] | H+ + 5-Hydroxy-2-oxo-4-ureido-2,5-dihydro-1H-imidazole-5-carboxylate → allantoin + CO2 | cytosol | 4.1.1.97 | URAD | 16462750